1263758.3 (emmamglass/PATHGENN): genome-scale metabolic model of Mycoplasmoides pneumoniae 51494
File 1263758.3.sbml in the GitHub repository emmamglass/PATHGENN.

The model has 464 reactions, 537 metabolites and 147 genes. Metabolites by compartment: cytosol 486, extracellular 51.
The model file names no subsystems; reactions are grouped by the subsystem or pathway that their identifiers have in BiGG, VMH, KEGG or MetaCyc, so a group may be only a fragment of its pathway.

Subsystems (reactions, genes):
- Reactions with no subsystem: 63, 20
- Exchange and demand reactions: 52, 0
- Transport: 46, 0
- Pyrimidine metabolism: 45, 18
- Purine metabolism: 41, 20
- Glycolysis / Gluconeogenesis: 18, 16
- Nicotinate and nicotinamide metabolism: 10, 8
- One carbon pool by folate: 10, 6
- Drug metabolism - other enzymes: 8, 5
- Arginine and proline metabolism: 7, 6
- Fructose and mannose metabolism: 7, 10
- Fatty acid elongation: 7, 1
- Pantothenate and CoA biosynthesis: 6, 1
- Phenylalanine metabolism: 6, 5
- Galactose metabolism: 6, 3
- Pentose phosphate pathway: 6, 5
- Glycine, serine and threonine metabolism: 6, 5
- Methane metabolism: 5, 6
- Glycerophospholipid metabolism: 5, 5
- Glycerolipid metabolism: 5, 3
- Pentose and glucuronate interconversions: 4, 4
- Cysteine and methionine metabolism: 4, 3
- Lysine biosynthesis: 4, 1
- Glutathione metabolism: 3, 2
- Pyruvate metabolism: 3, 3
- Selenocompound metabolism: 3, 6
- Valine, leucine and isoleucine degradation: 3, 1
- Riboflavin metabolism: 3, 5
- Thiamine metabolism: 3, 3
- Drug metabolism - cytochrome P450: 3, 1
- Porphyrin and chlorophyll metabolism: 3, 2
- Propanoate metabolism: 3, 3
- Ubiquinone and other terpenoid-quinone biosynthesis: 2, 2
- Phenylalanine, tyrosine and tryptophan biosynthesis: 2, 2
- Fatty Acid Degradation: 2, 2
- Citrate cycle (TCA cycle): 2, 1
- Aminoacyl-tRNA biosynthesis: 2, 3
- Carbon fixation in photosynthetic organisms: 2, 2
- Lipoic acid metabolism: 2, 1
- Chloroalkane and chloroalkene degradation: 2, 2
- Naphthalene degradation: 2, 1
- Tyrosine metabolism: 2, 1
- Glyoxylate and dicarboxylate metabolism: 2, 1
- Sulfur metabolism: 2, 2
- Taurine and hypotaurine metabolism: 2, 2
- Alanine, aspartate and glutamate metabolism: 2, 1
- nitrogen fixation II (flavodoxin): 2, 0
- archaetidylserine and archaetidylethanolamine biosynthesis: 2, 0
- Sphingolipid metabolism: 1, 1
- beta-Alanine metabolism: 1, 1
- unsaturated, even numbered fatty acid beta-oxidation: 1, 1
- pyruvate fermentation to acetate and lactate I: 1, 4
- Biosynthesis of ansamycins: 1, 1
- Styrene degradation: 1, 1
- Tryptophan metabolism: 1, 1
- Aminobenzoate degradation: 1, 1
- Starch and sucrose metabolism: 1, 1
- molybdenum cofactor biosynthesis: 1, 2
- Metabolism of xenobiotics by cytochrome P450: 1, 1
- Retinol metabolism: 1, 1
- Nitrogen metabolism: 1, 2
- Ascorbate and aldarate metabolism: 1, 3
- superpathway of cytosolic glycolysis (plants), pyruvate dehydrogenase and TCA cycle: 1, 1
- Peptidoglycan biosynthesis: 1, 1
- Vitamin B6 metabolism: 1, 1
- N-Glycan biosynthesis: 1, 1
- Terpenoid backbone biosynthesis: 1, 1
- glycerol degradation V: 1, 1
- Valine, leucine and isoleucine biosynthesis: 1, 0
- oxalate degradation I: 1, 0
- Streptomycin biosynthesis: 1, 0
- 4-aminophenol degradation: 1, 0
- hydrogen production I: 1, 0
- iron reduction and absorption: 1, 0
- dimethyl sulfide biosynthesis from methionine: 1, 0
- L-lysine degradation IX: 1, 0
- Bisphenol degradation: 1, 0
- nitrite-dependent anaerobic methane oxidation: 1, 0
- L-lysine degradation XI (mammalian): 1, 0
- L-methionine biosynthesis IV (archaea): 1, 0
- formaldehyde assimilation I (serine pathway): 1, 0
- superpathway of phospholipid biosynthesis I (bacteria): 1, 0

Biomass reaction Biomass Reaction: 0.4 Protein biosynthesis + 0.15 RNA transcription + 0.05 DNA replication + 0.05 Lipid + 0.2 Cofactor Pool + 20 H2O + 20 ATP => Biomass + 20 ADP + 20 Phosphate